AGORA2 Moraxella catarrhalis 103P14B1: Biotin metabolism
Organism: Moraxella catarrhalis 103P14B1
6 reactions and 8 genes.
Reactions are grouped by the subsystem they have in other AGORA2 strains.

1. 8-amino-7-oxononanoate synthase, EC 2.3.1.47
   L-alanine + H+ + Pimeloyl-CoA <=> 8-Amino-7-oxononanoate + CO2 + CoA  (cytoplasm)

2. adenosylmethionine-8-amino-7-oxononanoate transaminase, EC 2.6.1.62
   8-Amino-7-oxononanoate + S-Adenosyl-L-methionine <=> S-Adenosyl-4-methylthio-2-oxobutanoate + 7,8-Diaminononanoate  (cytoplasm)
   Genes: 857579.3.552.peg

3. dethiobiotin synthase, EC 6.3.3.3
   ATP + CO2 + 7,8-Diaminononanoate => ADP + Dethiobiotin + 3 H+ + phosphate  (cytoplasm)
   Genes: 857579.3.555.peg

4. Biotin synthase, EC 2.8.1.6
   S-Adenosyl-L-methionine + Dethiobiotin + Sulfur => Biotin + 5-Deoxyadenosine + H+ + L-methionine  (cytoplasm)
   Genes: 857579.3.235.peg

5. biotin-carboxyl-carrier-protein:carbon-dioxide ligase (ADP-forming)
   Holocarboxylase (biotin covalent bound to Lys residue of apoC) + ATP + Bicarbonate => ADP + Carboxybiotin-carboxyl-carrier protein + H+ + phosphate  (cytoplasm)
   Genes: (E9K_RS07775 and E9K_RS01445 and E9K_RS07770 and unknown gene) or WP_003660837.1

6. Malonyl-CoA methyltransferase BioC, EC 2.1.1.197
   S-Adenosyl-L-methionine + Malonyl-CoA => S-Adenosyl-L-homocysteine + Malonyl-CoA methyl ester  (cytoplasm)
   Genes: 857579.3.554_2.peg